One subsystem of gapfilled (petemeng/metagenomics-best-practices), a genome-scale metabolic model of an organism or community that the file does not name: 9 reactions and 10 genes.
The model file names no subsystems; reactions are grouped by the subsystem or pathway that their identifiers have in BiGG, VMH, KEGG or MetaCyc, so a group may be only a fragment of its pathway.

1. D-serine dehydrogenase
   NADP+ + D-Serine <-> 2-Aminomalonate semialdehyde + H+ + NADPH  (cytosol)
   Genes: SGB_002__k141_10972_12

2. L-serine dehydrogenase, EC 1.1.1.276
   NADP+ + L-Serine <-> 2-Aminomalonate semialdehyde + H+ + NADPH  (cytosol)
   Genes: SGB_002__k141_10972_12

3. Phosphoglycerate dehydrogenase, EC 1.1.1.95
   3-Phospho-D-glycerate + NAD+ -> 3-Phosphohydroxypyruvate + H+ + NADH  (cytosol)
   Genes: SGB_002__k141_12914_12 or SGB_002__k141_55353_6

4. Phosphoserine transaminase, EC 2.6.1.52
   3-Phosphohydroxypyruvate + L-Glutamate -> 2-Oxoglutarate + O-Phospho-L-serine  (cytosol)
   Genes: SGB_002__k141_55353_7

5. Phosphoserine phosphatase (L-serine), EC 3.1.3.3
   H2O + O-Phospho-L-serine -> Phosphate + L-Serine  (cytosol)
   Genes: SGB_002__k141_20443_137 or SGB_002__k141_23338_41

6. Glycine hydroxymethyltransferase, reversible, EC 2.1.2.1
   L-Serine + 5,6,7,8-Tetrahydrofolate <-> Glycine + H2O + 5,10-Methylenetetrahydrofolate  (cytosol)
   Genes: SGB_002__k141_50134_90

7. Glycine C-acetyltransferase, EC 2.3.1.29, 2.3.1.37
   Acetyl-CoA + Glycine <-> L-2-Amino-3-oxobutanoate + CoA  (cytosol)
   Genes: SGB_002__k141_45374_25 or SGB_002__k141_50134_137

8. L-serine deaminase, EC 4.3.1.15, 4.3.1.17, 4.3.1.19
   L-Serine -> Ammonium + Pyruvate  (cytosol)
   Genes: SGB_002__k141_31077_18

9. D-serine deaminase, EC 4.3.1.18
   D-Serine -> Ammonium + Pyruvate  (cytosol)
   Genes: SGB_002__k141_31077_18

Genes: SGB_002__k141_10972_12, SGB_002__k141_50134_90, SGB_002__k141_45374_25, SGB_002__k141_50134_137, SGB_002__k141_12914_12, SGB_002__k141_55353_6, SGB_002__k141_55353_7, SGB_002__k141_20443_137, SGB_002__k141_23338_41, SGB_002__k141_31077_18

Subsystem: Glycine and Serine Metabolism